Cardiolipin Biosynthesis CL(18:2(9Z,12Z)/18:2(9Z,12Z)/18:2(9Z,11Z)/18:1(9Z)) (SMP0217678)

Organism: Homo sapiens
Category: Metabolite Pathway / Metabolic

Description
Cardiolipin (CL) is an important component of the inner mitochondrial membrane where it constitutes about 20% of the total lipid composition. It is essential for the optimal function of numerous enzymes that are involved in mitochondrial energy metabolism (Wikipedia). Cardiolipin biosynthesis occurs mainly in the mitochondria, but there also exists an alternative synthesis route for CDP-diacylglycerol that takes place in the endoplasmic reticulum. This second route may supplement this pathway. All membrane-localized enzymes are coloured dark green in the image. First, dihydroxyacetone phosphate (or glycerone phosphate) from glycolysis is used by the cytosolic enzyme glycerol-3-phosphate dehydrogenase [NAD(+)] to synthesize sn-glycerol 3-phosphate. Second, the mitochondrial outer membrane enzyme glycerol-3-phosphate acyltransferase esterifies an acyl-group to the sn-1 position of sn-glycerol 3-phosphate to form 1-acyl-sn-glycerol 3-phosphate (lysophosphatidic acid or LPA). Third, the enzyme 1-acyl-sn-glycerol-3-phosphate acyltransferase converts LPA into phosphatidic acid (PA or 1,2-diacyl-sn-glycerol 3-phosphate) by esterifying an acyl-group to the sn-2 position of the glycerol backbone. PA is then transferred to the inner mitochondrial membrane to continue cardiolipin synthesis. Fourth, magnesium-dependent phosphatidate cytidylyltransferase catalyzes the conversion of PA into CDP-diacylglycerol. Fifth, CDP-diacylglycerol--glycerol-3-phosphate 3-phosphatidyltransferase synthesizes phosphatidylglycerophosphate (PGP). Sixth, phosphatidylglycerophosphatase and protein-tyrosine phosphatase dephosphorylates PGP to form phosphatidylglycerol (PG). Last, cardiolipin synthase catalyzes the synthesis of cardiolipin by transferring a phosphatidyl group from a second CDP-diacylglycerol to PG. It requires a divalent metal cation cofactor.

References
PMID 16678169, PMID 21173190, PMID 22409430, PMID 16460752, PMID 24549054, PMID 7772607, PMID 14702039, PMID 17974005